Base excision repair - Aeromonas hydrophila ML09-119
KEGG pathway ahy03410
Organism: Aeromonas hydrophila ML09-119 (Prokaryotes > Bacteria > other Gammaproteobacteria > Aeromonas)
The steps and any description are KEGG's general ones. This genome's genes are matched to them by orthology.
Class: Genetic Information Processing > Replication and repair

## Genes
AHML_14005: endonuclease III [K10773; EC 3.2.2.-, 4.2.99.18]
AHML_16905: uracil-DNA glycosylase [K03648; EC 3.2.2.27]
AHML_20115: A/G-specific adenine glycosylase [K03575; EC 3.2.2.31]
AHML_00850: formamidopyrimidine/5-formyluracil/5-hydroxymethyluracil DNA glycosylase [K10563; EC 3.2.2.23, 4.2.99.18]
AHML_05525: AraC family transcriptional regulator [K13529; EC 3.2.2.21]
AHML_00690: DNA-3-methyladenine glycosylase I [K01246; EC 3.2.2.20]
AHML_15975: exodeoxyribonuclease III [K01142; EC 3.1.11.2]
AHML_12520: endonuclease IV [K01151; EC 3.1.21.2]
AHML_01010: DNA polymerase I [K02335; EC 2.7.7.7]
AHML_17495: single-stranded-DNA-specific exonuclease RecJ [K07462; EC 3.1.-.-]
AHML_06510: NAD-dependent DNA ligase [K01972; EC 6.5.1.2]
